sucrose degradation V (sucrose alpha-glucosidase) in an organism or community that the file does not name
Subsystem of GCA_003086375-draft (mjrimon/Sulfolobus-panGEM), a genome-scale metabolic model of an organism or community that the file does not name. It holds 5 reactions and 2 genes.

- D-fructose-1,6-bisphosphate ⇌ Glycerone-phosphate + Glyceraldehyde3-phosphate in the cytosol. D-fructose-1,6-bisphosphate D-glyceraldehyde-3-phosphate-lyase (glycerone-phosphate-forming) (EC 4.1.2.13, 4.1.2.7), encoded by PVU69134.1. KEGG R01068; MetaNetX MNXR99459.
- Glyceraldehyde3-phosphate ⇌ Glycerone-phosphate in the cytosol. D-glyceraldehyde-3-phosphate aldose-ketose-isomerase (EC 5.3.1.1), encoded by PVU70595.1. KEGG R01015; MetaNetX MNXR104918.
- Sedoheptulose 1,7-bisphosphate ⇌ Glycerone-phosphate + D-Erythrose4-phosphate in the cytosol. Sedoheptulose 1,7-bisphosphate D-glyceraldehyde-3-phosphate-lyase (EC 4.1.2.13, 4.1.2.7), encoded by PVU69134.1. KEGG R01829; MetaNetX MNXR99461.
- D-fructose-1-phosphate ⇌ Glycerone-phosphate + D-Glyceraldehyde in the cytosol. D-Fructose 1-phosphate D-glyceraldehyde-3-phosphate-lyase (EC 4.1.2.13, 4.1.2.7), encoded by PVU69134.1. KEGG R02568; MetaNetX MNXR99460.
- 1,6-di-O-phosphonato-beta-D-fructofuranose ⇌ Glycerone-phosphate + Glyceraldehyde3-phosphate in the cytosol. beta-D-fructose-1,6-bisphosphate D-glyceraldehyde-3-phosphate-lyase (glycerone-phosphate-forming) (EC 4.1.2.13, 4.1.2.7), encoded by PVU69134.1.

Genes: PVU70595.1, PVU69134.1